# Two-component system - Mycobacterium avium subsp. paratuberculosis E93
KEGG pathway mavu02020
Organism: Mycobacterium avium subsp. paratuberculosis E93 (Prokaryotes > Bacteria > Actinomycetota > Mycobacterium)
Derived from the reference map by orthology, which does not show that the pathway is active here.
Class: Environmental Information Processing > Signal transduction

## Interactions and regulation (reference wiring, genes placed by orthology)
  Key: -> activation, -| inhibition, => induced expression, =| repressed expression, --- binding, -+- dissociation, ..> indirect effect, -/- lost interaction, ... state change.
  RE97_15765 [narL] => RE97_05930 [narG]; narY; RE97_05940 [narJ]; RE97_05945 [narI]
  Orthophosphate is linked to RE97_20410 [senX3] (relation type not given)
  RE97_20410 [senX3] -> RE97_20415 [regX3] (phosphorylation)
  RE97_20415 [regX3] => RE97_15980 [pstS] group (RE97_15980 [pstS], RE97_14860 [pstS], RE97_01890 [pstS], RE97_21395 [pstS]); RE97_20410 [senX3]
  Potassium cation -> RE97_14230 [kdpD]
  RE97_14230 [kdpD] -> RE97_14235 [kdpE] (phosphorylation)
  RE97_14235 [kdpE] => RE97_14215 [kdpA]; RE97_14225 [kdpC]
  RE97_14635 [mprB] -> RE97_14640 [mprA] (phosphorylation)
  RE97_14640 [mprA] => RE97_14630 [pepD]
  CO is linked to RE97_02495 [devS] (relation type not given)
  RE97_02495 [devS] -> RE97_02490 [devR] (phosphorylation)
  Nitric oxide is linked to RE97_02495 [devS] (relation type not given)
  Oxygen is linked to RE97_15040 [prrB]/RE97_18525 [prrB] (relation type not given)
  RE97_15040 [prrB]/RE97_18525 [prrB] -> RE97_15035 [prrA] (phosphorylation)
  RE97_14200 [trcS] -> RE97_14195 [trcR] (phosphorylation)
  RE97_02040 [mtrB] -> RE97_02035 [mtrA] (phosphorylation)
  RE97_02035 [mtrA] => RE97_00005 [dnaA]
  RE97_04010 [glnD] -> RE97_04005 [glnB]

## Genes
  RE97_20410: histidine kinase [K07768; EC 2.7.13.3]
  RE97_20415: XRE family transcriptional regulator [K07776]
  RE97_15980: phosphate-binding protein [K02040]
  RE97_14860: phosphate-binding protein [K02040]
  RE97_01890: phosphate-binding protein [K02040]
  RE97_21395: phosphate-binding protein [K02040]
  RE97_06255: serine protease [K04771; EC 3.4.21.107]
  RE97_14230: histidine kinase [K07646; EC 2.7.13.3]
  RE97_14235: Fis family transcriptional regulator [K07667]
  RE97_14215: potassium-transporting ATPase subunit A [K01546]
  RE97_14225: potassium ABC transporter ATPase [K01548]
  RE97_13280: membrane protein [K02259; EC 1.17.99.9]
  RE97_14635: histidine kinase [K07653; EC 2.7.13.3]
  RE97_14640: transcriptional regulator [K07669]
  RE97_14630: peptidase S1 [K08372; EC 3.4.21.-]
  RE97_02040: histidine kinase [K07654; EC 2.7.13.3]
  RE97_02035: transcriptional regulator [K07670]
  RE97_00005: chromosomal replication initiation protein [K02313]
  RE97_15040: histidine kinase [K07655; EC 2.7.13.3]
  RE97_18525: histidine kinase [K07655; EC 2.7.13.3]
  RE97_15035: transcriptional regulator [K07671]
  RE97_14200: histidine kinase [K07656; EC 2.7.13.3]
  RE97_14195: transcriptional regulator [K07672]
  RE97_15855: D-alanyl-D-alanine dipeptidase [K08641; EC 3.4.13.22]
  RE97_17815: citryl-CoA lyase [K01644; EC 4.1.3.34]
  RE97_10700: citrate lyase [K01644; EC 4.1.3.34]
  RE97_07520: citrate lyase subunit beta [K01644; EC 4.1.3.34]
  RE97_03115: aldolase [K01644; EC 4.1.3.34]
  RE97_06335: malate dehydrogenase [K00027; EC 1.1.1.38]
  RE97_15765: chemotaxis protein CheY [K07684]
  RE97_05930: nitrate reductase [K00370; EC 1.7.5.1, 1.7.99.-]
  narY (RE97_05935): nitrate reductase [K00371; EC 1.7.5.1, 1.7.99.-]
  RE97_05945: nitrate reductase [K00374; EC 1.7.5.1, 1.7.99.-]
  RE97_05940: nitrate reductase [K00373]
  RE97_02495: histidine kinase [K07682; EC 2.7.13.3]
  RE97_02490: LuxR family transcriptional regulator [K07695]
  RE97_17175: hypothetical protein [K02283; EC 7.4.2.8]
  RE97_17170: membrane protein [K12510]
  RE97_04010: protein-PII uridylyltransferase [K00990; EC 2.7.7.59]
  RE97_04005: nitrogen regulatory protein P-II 1 [K04751]
  RE97_11150: glutamine synthetase [K01915; EC 6.3.1.2]
  RE97_04295: glutamine synthetase [K01915; EC 6.3.1.2]
  RE97_09300: glutamine synthetase [K01915; EC 6.3.1.2]
  RE97_09320: glutamine synthetase [K01915; EC 6.3.1.2]
  RE97_06875: acetyl-CoA acetyltransferase [K00626; EC 2.3.1.9]
  RE97_07020: acetyl-CoA acetyltransferase [K00626; EC 2.3.1.9]
  RE97_00375: acetyl-CoA acetyltransferase [K00626; EC 2.3.1.9]
  RE97_11260: acetyl-CoA acetyltransferase [K00626; EC 2.3.1.9]
  RE97_10565: acetyl-CoA acetyltransferase [K00626; EC 2.3.1.9]
  RE97_15250: acetyl-CoA acetyltransferase [K00626; EC 2.3.1.9]
  RE97_16525: acetyl-CoA acetyltransferase [K00626; EC 2.3.1.9]
  RE97_16630: acetyl-CoA acetyltransferase [K00626; EC 2.3.1.9]
  RE97_16685: acetyl-CoA acetyltransferase [K00626; EC 2.3.1.9]
  RE97_14730: acetyl-CoA acetyltransferase [K00626; EC 2.3.1.9]
  RE97_07135: acetyl-CoA acetyltransferase [K00626; EC 2.3.1.9]
  RE97_02700: chemotaxis protein CheR [K00575, K13924; EC 2.1.1.80, 2.1.1.80, 3.1.1.61]
  RE97_02705: chemotaxis protein CheY [K03412; EC 3.1.1.61, 3.5.1.44]
  RE97_02690: protein-glutamate methylesterase [K03412; EC 3.1.1.61, 3.5.1.44]
  RE97_17265: Crp/Fnr family transcriptional regulator [K10914]
  RE97_18870: Crp/Fnr family transcriptional regulator [K10914]
  RE97_05195: hypothetical protein [K00405]
  RE97_12610: cytochrome BD ubiquinol oxidase subunit I [K00425; EC 7.1.1.7]
  RE97_12615: cytochrome C oxidase assembly protein [K00426; EC 7.1.1.7]
  RE97_09205: protein tyrosine phosphatase [K25307; EC 3.1.3.48]
  RE97_17870: 1,4-beta-glucanase [K01179; EC 3.2.1.4]
